Lactobacillus perolens DSM 12744 (Tjmoutinho/Lactobacillus): Pentose phosphate pathway
Organism: Schleiferilactobacillus perolens DSM 12744
18 reactions and 24 genes.
The model file names no subsystems; reactions are grouped by the subsystem or pathway that their identifiers have in BiGG, VMH, KEGG or MetaCyc, so a group may be only a fragment of its pathway.

1. beta-D-Glucose:NAD+ 1-oxoreductase (rxn01108_c), EC 1.1.1.118, 1.1.1.47
   NAD + beta-D-Glucose ⇌ NADH + H+ + Gluconolactone  (cytosol)
   Genes: 1423792_._3_._peg_._2164 or 1423792_._3_._peg_._2164

2. beta-D-Glucose:NADP+ 1-oxoreductase (rxn01109_c), EC 1.1.1.119, 1.1.1.47
   NADP + beta-D-Glucose ⇌ NADPH + H+ + Gluconolactone  (cytosol)
   Genes: 1423792_._3_._peg_._2164 or 1423792_._3_._peg_._2164

3. ATP:D-ribose 5-phosphotransferase (rxn00772_c), EC 2.7.1.15
   ATP + D-Ribose ⇌ ADP + H+ + ribose-5-phosphate  (cytosol)
   Genes: 1423792_._3_._peg_._169 or 1423792_._3_._peg_._367

4. ATP:D-ribose-5-phosphate diphosphotransferase (rxn00770_c), EC 2.7.6.1
   ATP + ribose-5-phosphate ⇌ AMP + H+ + PRPP  (cytosol)
   Genes: 1423792_._3_._peg_._1930 or 1423792_._3_._peg_._586

5. Sedoheptulose-7-phosphate:D-glyceraldehyde-3-phosphate glycolaldehyde transferase (rxn01200_c), EC 2.2.1.1
   Glyceraldehyde3-phosphate + Sedoheptulose7-phosphate ⇌ ribose-5-phosphate + D-Xylulose5-phosphate  (cytosol)
   Genes: 1423792_._3_._peg_._270

6. D-Ribose 1,5-phosphomutase (rxn00778_c), EC 5.4.2.2, 5.4.2.7
   Ribose 1-phosphate ⇌ ribose-5-phosphate  (cytosol)
   Genes: 1423792_._3_._peg_._2828 or (1423792_._3_._peg_._2074 or 1423792_._3_._peg_._3231 or 1423792_._3_._peg_._338)

7. D-Ribulose-5-phosphate 3-epimerase (rxn01116_c), EC 5.1.3.1
   D-Ribulose5-phosphate ⇌ D-Xylulose5-phosphate  (cytosol)
   Genes: 1423792_._3_._peg_._168 or 1423792_._3_._peg_._2536

8. D-Xylulose 5-phosphate D-glyceraldehyde-3-phosphate-lyase (adding phosphate; acetyl-phosphate-forming) (rxn01187_c), EC 4.1.2.22, 4.1.2.9
   Phosphate + D-Xylulose5-phosphate → H2O + Glyceraldehyde3-phosphate + Acetylphosphate  (cytosol)
   Genes: 1423792_._3_._peg_._2038 or 1423792_._3_._peg_._938

9. 2-dehydro-3-deoxy-D-gluconate-6-phosphate D-glyceraldehyde-3-phosphate-lyase (rxn03884_c), EC 4.1.2.-, 4.1.2.14
   2-Keto-3-deoxy-6-phosphogluconate ⇌ Pyruvate + Glyceraldehyde3-phosphate  (cytosol)
   Genes: 1423792_._3_._peg_._978 and 1423792_._3_._peg_._978

10. 2-deoxy-D-ribose-5-phosphate acetaldehyde-lyase (D-glyceraldehyde-3-phosphate-forming) (rxn00784_c), EC 4.1.2.4
   deoxyribose-5-phosphate ⇌ Acetaldehyde + Glyceraldehyde3-phosphate  (cytosol)
   Genes: 1423792_._3_._peg_._197 or 1423792_._3_._peg_._2827

11. ATP:2-dehydro-3-deoxy-D-gluconate 6-phosphotransferase (rxn01123_c), EC 2.7.1.178, 2.7.1.45
   ATP + 2-keto-3-deoxygluconate ⇌ ADP + H+ + 2-Keto-3-deoxy-6-phosphogluconate  (cytosol)
   Genes: 1423792_._3_._peg_._3051

12. ATP:(R)-glycerate 2-phosphotransferase (rxn08647_c), EC 2.7.1.-, 2.7.1.165, 2.7.1.31
   ATP + Glycerate ⇌ ADP + H+ + 2-Phospho-D-glycerate  (cytosol)
   Genes: 1423792_._3_._peg_._826

13. 2-Deoxy-D-ribose 1-phosphate 1,5-phosphomutase (rxn01986_c), EC 5.4.2.7
   deoxyribose-1-phosphate ⇌ deoxyribose-5-phosphate  (cytosol)
   Genes: 1423792_._3_._peg_._2828

14. Deoxyribokinase (rxn01987_c), EC 2.7.1.15
   ADP + H+ + deoxyribose-5-phosphate ⇌ ATP + Thyminose  (cytosol)
   Genes: 1423792_._3_._peg_._169 or 1423792_._3_._peg_._367

15. ATP:D-Gluconate 6-phosphotransferase (rxn01275_c), EC 2.7.1.12
   ATP + GLCN ⇌ ADP + H+ + 6-Phospho-D-gluconate  (cytosol)
   Genes: 1423792_._3_._peg_._1142 or 1423792_._3_._peg_._1142

16. 6-Phospho-D-gluconate:NADP+ 2-oxidoreductase (decarboxylating) (rxn01115_c), EC 1.1.1.351, 1.1.1.44
   NADP + 6-Phospho-D-gluconate → NADPH + CO2 + D-Ribulose5-phosphate  (cytosol)
   Genes: 1423792_._3_._peg_._1143 or 1423792_._3_._peg_._2476

17. beta-D-Glucose-6-phosphate:NADP+ 1-oxoreductase (rxn01975_c), EC 1.1.1.49
   NADP + beta-D-Glucose 6-phosphate ⇌ NADPH + H+ + 6-phospho-D-glucono-1-5-lactone  (cytosol)
   Genes: 1423792_._3_._peg_._3243

18. 6-Phospho-D-glucono-1,5-lactone lactonohydrolase (rxn01476_c), EC 3.1.1.31
   H2O + 6-phospho-D-glucono-1-5-lactone → H+ + 6-Phospho-D-gluconate  (cytosol)
   Genes: 1423792_._3_._peg_._2288

Genes: 1423792_._3_._peg_._2164, 1423792_._3_._peg_._978, 1423792_._3_._peg_._169, 1423792_._3_._peg_._367, 1423792_._3_._peg_._3051, 1423792_._3_._peg_._168, 1423792_._3_._peg_._2536, 1423792_._3_._peg_._826, 1423792_._3_._peg_._2288, 1423792_._3_._peg_._2828, 1423792_._3_._peg_._197, 1423792_._3_._peg_._2827, 1423792_._3_._peg_._1930, 1423792_._3_._peg_._586, 1423792_._3_._peg_._1143, 1423792_._3_._peg_._2476, 1423792_._3_._peg_._2038, 1423792_._3_._peg_._938, 1423792_._3_._peg_._270, 1423792_._3_._peg_._1142, 1423792_._3_._peg_._3243, 1423792_._3_._peg_._2074, 1423792_._3_._peg_._3231, 1423792_._3_._peg_._338